One subsystem of 1122925.3 (emmamglass/ProbioticsAndWomensHealth), a genome-scale metabolic model of Paenibacillus sanguinis 2301083 = DSM 16941: 9 reactions and 8 genes.
The model file names no subsystems; reactions are grouped by the subsystem or pathway that their identifiers have in BiGG, VMH, KEGG or MetaCyc, so a group may be only a fragment of its pathway.
Gene identifiers with a prefix, such as rhj:HZY79_12550, appear to be sequence matches in KEGG and can belong to other species.

reaction | equation | compartment | EC | gene rule | PMID
NAD-dependent threonine 4-phosphate dehydrogenase | NAD + 4-(Phosphonooxy)-threonine <-> 2-Amino-3-oxo-4-phosphonooxybutyrate + NADH + H+ | cytosol | 1.1.1.262 | rhj:HZY79_12550 | -
rxn05116 | H+ + 2-Amino-3-oxo-4-phosphonooxybutyrate -> CO2 + 3-Amino-2-oxopropyl phosphate | cytosol | - | rhj:HZY79_12550 | -
O-Phospho-4-hydroxy-L-threonine:2-oxoglutarate aminotransferase | 4-(Phosphonooxy)-threonine + 2-Oxoglutarate <-> 2-Oxo-3-hydroxy-4-phosphobutanoate + L-Glutamate | cytosol | 2.6.1.52 | plut:EI981_20855 | -
PYRIDOXINE-4-DEHYDROGENASE-RXN | Pyridoxol + NADP <-> Pyridoxal + NADPH + H+ | cytosol | 1.1.1.65 | gma:AciX8_4547 or rle:RL3415 or rru:Rru_A1059 | -
1.4.3.5 (Plastidal) | Pyridoxine phosphate + O2 -> Pyridoxal phosphate + H2O2 | cytosol | 1.4.3.5 | elm:ELI_2115 | -
1.4.3.5 (Plastidal) | Pyridoxamine phosphate + H2O + O2 -> NH3 + Pyridoxal phosphate + H2O2 | cytosol | 1.4.3.5 | elm:ELI_2115 | -
Pyridoxine:oxygen oxidoreductase (deaminating) | O2 + Pyridoxol -> H2O2 + Pyridoxal | cytosol | 1.1.3.12, 1.4.3.5 | elm:ELI_2115 | -
Pyridoxamine:oxygen oxidoreductase (deaminating) | PM + H2O + O2 -> NH3 + H2O2 + Pyridoxal | cytosol | 1.4.3.5 | elm:ELI_2115 | -
O-Phospho-4-hydroxy-L-threonine phospho-lyase (adding water) | H2O + 4-(Phosphonooxy)-threonine -> 4-Hydroxy-L-threonine + Phosphate | cytosol | 4.2.3.1 | barb:AOA66_1099 or plen:EIM92_10300 | -

Genes: rhj:HZY79_12550, plut:EI981_20855, gma:AciX8_4547, rle:RL3415, rru:Rru_A1059, elm:ELI_2115, barb:AOA66_1099, plen:EIM92_10300

Subsystem: Vitamin B6 metabolism